One subsystem of Model Exported from COBRA Toolbox (hongzhonglu/yeast_GEM_multi_omics_analysis), a genome-scale metabolic model of Saccharomyces cerevisiae S288C: 13 reactions and 22 genes.

- H+ + L-glycine + succinyl-CoA => 5-aminolevulinate + CO2 + CoA in the cytoplasm. 5-aminolevulinate synthase, encoded by HEM1.
- 2 5-aminolevulinate => H+ + 2 H2O + porphobilinogen in the cytoplasm. porphobilinogen synthase, encoded by HEM2.
- H2O + 4 porphobilinogen => 4 ammonium + preuroporphyrinogen in the cytoplasm. hydroxymethylbilane synthase, encoded by HEM3.
- preuroporphyrinogen => H2O + uroporphyrinogen III in the cytoplasm. uroporphyrinogen-III synthase, encoded by HEM4.
- 4 H+ + uroporphyrinogen III => 4 CO2 + coproporphyrinogen III in the cytoplasm. uroporphyrinogen decarboxylase (uroporphyrinogen III), encoded by HEM12.
- coproporphyrinogen III + 2 H+ + oxygen => 2 CO2 + 2 H2O + protoporphyrinogen in the cytoplasm. coproporphyrinogen oxidase (O2 required), encoded by HEM13.
- 3 oxygen + 2 protoporphyrinogen => 6 H2O + 2 protoporphyrin in the cytoplasm. protoporphyrinogen oxidase, encoded by HEM14.
- iron(2+) + protoporphyrin => ferroheme b + 2 H+ in the cytoplasm. ferrochelatase, encoded by HEM15.
- farnesyl diphosphate + ferroheme b + H2O => diphosphate + heme o in the cytoplasm. Heme O synthase, encoded by COX10.
- heme o + NADH + oxygen => H2O + heme a + NAD in the cytoplasm. heme O monooxygenase, encoded by COX15 or (ARH1 and YAH1).
- Cytochrome c <=> ferroheme b + Apocytochrome c in the cytoplasm. Cytochrome c apocytochrome-c-lyase, encoded by CYC3 or CYT2. added after new annotation (PR #142) | MetaNetX ID curated (PR #220)
- 4 H+ + 4 iron(2+) + oxygen <=> 2 H2O + 4 iron(3+) in the cytoplasm. Fe(II):oxygen oxidoreductase; Fe2+:oxygen oxidoreductase, encoded by YFH1. added after new annotation (PR #142)
- NADPH + 2 iron(3+) <=> H+ + 2 iron(2+) + NADP(+) in the cytoplasm. Fe(II):NADP+ oxidoreductase, encoded by FRE8 or FRE2 or FRE1 or FRE4 or FRE7 or FRE3 or FRE5. added after new annotation (PR #142)

Subsystem: Porphyrin and chlorophyll metabolism